model (mjenior/Klebsiella_2021): Membrane Lipid Metabolism
Organism: Klebsiella pneumoniae subsp. pneumoniae MGH 78578
4 reactions and 9 genes.
The model file names no subsystems; reactions are grouped by the subsystem or pathway that their identifiers have in BiGG, VMH, KEGG or MetaCyc, so a group may be only a fragment of its pathway.

1. Acetyl-CoA carboxylase (ACCOAC), EC 6.4.1.2
   Acetyl-CoA + ATP C10H12N5O13P3 + Bicarbonate -> ADP C10H12N5O10P2 + H+ + Malonyl CoA C24H33N7O19P3S + Phosphate  (cytosol)
   Genes: accD [KPN_02706] and accC [KPN_03665] and accA [KPN_00198] and accB [KPN_03664]

2. Malonyl-CoA-ACP transacylase (MCOATA), EC 2.3.1.85, 2.3.1.86, 2.3.1.0, 2.3.1.39, 2.3.1.-
   Acyl carrier protein + Malonyl CoA C24H33N7O19P3S -> CoA + Malonyl-[acyl-carrier protein]  (cytosol)
   Genes: acpP [KPN_01092] and fabD [KPN_01090]

3. Beta-ketoacyl-ACP synthase (KAS14), EC 2.3.1.180, 2.3.1.85, 2.3.1.86, 2.3.1.179, 2.3.1.-, 2.3.1.41
   Acetyl-ACP + H+ + Malonyl-[acyl-carrier protein] -> Acyl carrier protein + Acetoacetyl-ACP + CO2  (cytosol)
   Genes: fabF [KPN_01093] or fabB [KPN_02713]

4. Acetyl-CoA ACP transacylase (ACOATA), EC 2.3.1.180, 2.3.1.85, 2.3.1.86, 2.3.1.179, 2.3.1.-, 2.3.1.38, 2.3.1.41
   Acyl carrier protein + Acetyl-CoA -> Acetyl-ACP + CoA  (cytosol)
   Genes: acpP [KPN_01092] and fabH [KPN_01089]

Genes: acpP, fabH, accD, accC, accA, accB, fabF, fabB, fabD